A KEGG organism pathway
Organism: Roseimaritima ulvae (Prokaryotes > Bacteria > Planctomycetota > Roseimaritima)
Derived from the reference map by orthology, which does not show that the pathway is active here.

[Reaction sequence 1]
1. IMP => Xanthosine 5'-phosphate. IMP + NAD+ + H2O <=> Xanthosine 5'-phosphate + NADH + H+ (R01130, EC 1.1.1.205). Catalysed by IMP dehydrogenase: guaB_2 (UC8_36900).
2. Xanthosine 5'-phosphate => GMP. ATP + Xanthosine 5'-phosphate + Ammonia <=> AMP + Diphosphate + GMP (R01230, EC 6.3.5.2). Catalysed by GMP synthase (glutamine-hydrolysing): guaA (UC8_19610). Alternatively: ATP + Xanthosine 5'-phosphate + L-Glutamine + H2O <=> AMP + Diphosphate + GMP + L-Glutamate (R01231, EC 6.3.5.2). Catalysed by GMP synthase (glutamine-hydrolysing): guaA.
3. GMP <=> GDP. ATP + GMP <=> ADP + GDP (R00332, EC 2.7.4.8). Catalysed by guanylate kinase: gmk (UC8_04750).
4. GDP <=> GTP. ATP + GDP <=> ADP + GTP (R00330, EC 2.7.4.6). Catalysed by nucleoside-diphosphate kinase: ndk (UC8_36410).

[Reaction sequence 2]
1. UMP <=> UDP. ATP + UMP <=> ADP + UDP (R00158, EC 2.7.4.22). Catalysed by uridylate kinase: pyrH (UC8_57220).
2. UDP <=> UTP. ATP + UDP <=> ADP + UTP (R00156, EC 2.7.4.6). Catalysed by nucleoside-diphosphate kinase: ndk.
3. UTP => CTP. ATP + UTP + Ammonia <=> ADP + Orthophosphate + CTP (R00571, EC 6.3.4.2). Catalysed by CTP synthase: pyrG (UC8_53600). Alternatively: ATP + UTP + L-Glutamine + H2O <=> ADP + Orthophosphate + CTP + L-Glutamate (R00573, EC 6.3.4.2). Catalysed by CTP synthase: pyrG.
4. CTP <=> CDP. ATP + CDP <=> ADP + CTP (R00570, EC 2.7.4.6). Catalysed by nucleoside-diphosphate kinase: ndk.

[Reaction sequence 3]
1. IMP => N6-(1,2-Dicarboxyethyl)-AMP. GTP + IMP + L-Aspartate <=> GDP + Orthophosphate + N6-(1,2-Dicarboxyethyl)-AMP (R01135, EC 6.3.4.4). Catalysed by adenylosuccinate synthase: purA_1 (UC8_16350), purA_2 (UC8_47040).
2. N6-(1,2-Dicarboxyethyl)-AMP => AMP. N6-(1,2-Dicarboxyethyl)-AMP <=> Fumarate + AMP (R01083, EC 4.3.2.2). Catalysed by adenylosuccinate lyase: purB (UC8_38130).
3. AMP <=> ADP. ATP + AMP <=> 2 ADP (R00127, EC 2.7.4.3). Catalysed by adenylate kinase: adk_1 (UC8_15270), adk_2 (UC8_45010).
4. ADP <=> ATP. ATP + NDP <=> ADP + Nucleoside triphosphate (R00331, EC 2.7.4.6). Catalysed by nucleoside-diphosphate kinase: ndk.

[Reaction sequence 4]
1. ADP => dADP. dADP + Thioredoxin disulfide + H2O <=> Thioredoxin + ADP (R02017, EC 1.17.4.1). Catalysed by ribonucleoside-diphosphate reductase alpha chain: nrdJ (UC8_23680).
2. dADP <=> dATP. ATP + dADP <=> ADP + dATP (R01137, EC 2.7.4.6). Catalysed by nucleoside-diphosphate kinase: ndk.
3. New starting compound: GDP => dGDP. dGDP + Thioredoxin disulfide + H2O <=> GDP + Thioredoxin (R02019, EC 1.17.4.1). Catalysed by ribonucleoside-diphosphate reductase alpha chain: nrdJ.
4. dGDP <=> dGTP. ATP + dGDP <=> ADP + dGTP (R01857, EC 2.7.4.6). Catalysed by nucleoside-diphosphate kinase: ndk.
5. New starting compound: CDP => dCDP. dCDP + Thioredoxin disulfide + H2O <=> Thioredoxin + CDP (R02024, EC 1.17.4.1). Catalysed by ribonucleoside-diphosphate reductase alpha chain: nrdJ.
6. dCDP <=> dCTP. ATP + dCDP <=> ADP + dCTP (R02326, EC 2.7.4.6). Catalysed by nucleoside-diphosphate kinase: ndk.
7. New starting compound: UDP <=> dUDP. dUDP + Thioredoxin disulfide + H2O <=> Thioredoxin + UDP (R02018, EC 1.17.4.1). Catalysed by ribonucleoside-diphosphate reductase alpha chain: nrdJ.
8. dUDP <=> dUTP. ATP + dUDP <=> ADP + dUTP (R02331, EC 2.7.4.6). Catalysed by nucleoside-diphosphate kinase: ndk.

[Reaction sequence 5 (genes listed for only part of it)]
1. UDP <=> dUDP. Reaction R02018 (nrdJ), as in step 7 of reaction sequence 4.
2. dUDP <=> dUTP. Reaction R02331 (ndk), as in step 8 of reaction sequence 4.
3. dUTP => dUMP. Reaction R02100. No gene is listed for this step.
4. dUMP => dTMP. dUMP + 5,10-Methylenetetrahydrofolate <=> Dihydrofolate + dTMP (R02101, EC 2.1.1.45). Catalysed by thymidylate synthase: thyA (UC8_41990).
5. dTMP => dTDP. ATP + dTMP <=> ADP + dTDP (R02094, EC 2.7.4.9). Catalysed by dTMP kinase: tmk (UC8_36850).
6. dTDP <=> dTTP. ATP + dTDP <=> ADP + dTTP (R02093, EC 2.7.4.6). Catalysed by nucleoside-diphosphate kinase: ndk.

[Reaction sequence 6 (genes listed for only part of it)]
1. GMP => Guanosine. GMP + H2O <=> Guanosine + Orthophosphate (R01227, EC 3.1.3.5). Catalysed by 5'-nucleotidase: nagD (UC8_46830); 5'/3'-nucleotidase: surE_1 (UC8_33890), surE_2 (UC8_42450).
2. Guanosine <=> Guanine. Guanosine + Orthophosphate <=> Guanine + alpha-D-Ribose 1-phosphate (R02147, EC 2.4.2.1). Catalysed by purine-nucleoside phosphorylase: punA_1 (UC8_00050), punA_2 (UC8_11160); purine/pyrimidine-nucleoside phosphorylase: UC8_09200.
3. Guanine => Xanthine. Reaction R01676. No gene is listed for this step.
4. Xanthine => Urate. Reaction R02103 or R02107. No gene is listed for this step.

[Further reactions]
  IMP => Inosine. IMP + H2O <=> Inosine + Orthophosphate (R01126, EC 3.1.3.5). Catalysed by 5'-nucleotidase: nagD; 5'/3'-nucleotidase: surE_1, surE_2.
  AMP => Adenosine. AMP + H2O <=> Adenosine + Orthophosphate (R00183, EC 3.1.3.5). Catalysed by 5'-nucleotidase: nagD; 5'/3'-nucleotidase: surE_1, surE_2.
  Inosine <=> Hypoxanthine. Inosine + Orthophosphate <=> Hypoxanthine + alpha-D-Ribose 1-phosphate (R01863, EC 2.4.2.1). Catalysed by purine-nucleoside phosphorylase: punA_1, punA_2; purine/pyrimidine-nucleoside phosphorylase: UC8_09200.
  Adenine <=> AMP. AMP + Diphosphate <=> Adenine + 5-Phospho-alpha-D-ribose 1-diphosphate (R00190, EC 2.4.2.7). Catalysed by adenine phosphoribosyltransferase: apt (UC8_33760).
  Hypoxanthine => IMP. IMP + Diphosphate <=> Hypoxanthine + 5-Phospho-alpha-D-ribose 1-diphosphate (R01132, EC 2.4.2.8). Catalysed by hypoxanthine phosphoribosyltransferase: hpt (UC8_33860).
  dGTP => Deoxyguanosine. dGTP + H2O <=> Deoxyguanosine + Triphosphate (R01856, EC 3.1.5.1). Catalysed by dGTPase: dgt_1 (UC8_14760), dgt_2 (UC8_50050).
  dGMP => Deoxyguanosine. dGMP + H2O <=> Deoxyguanosine + Orthophosphate (R01968, EC 3.1.3.5). Catalysed by 5'-nucleotidase: nagD; 5'/3'-nucleotidase: surE_1, surE_2.
  Deoxyguanosine <=> Guanine. Deoxyguanosine + Orthophosphate <=> Guanine + 2-Deoxy-D-ribose 1-phosphate (R01969, EC 2.4.2.1). Catalysed by purine-nucleoside phosphorylase: punA_1, punA_2.
  Guanine => GMP. GMP + Diphosphate <=> Guanine + 5-Phospho-alpha-D-ribose 1-diphosphate (R01229, EC 2.4.2.8). Catalysed by hypoxanthine phosphoribosyltransferase: hpt.
  dGMP <=> dGDP. ATP + dGMP <=> ADP + dGDP (R02090, EC 2.7.4.8). Catalysed by guanylate kinase: gmk.
  Uracil => UMP. UMP + Diphosphate <=> Uracil + 5-Phospho-alpha-D-ribose 1-diphosphate (R00966, EC 2.4.2.9). Catalysed by uracil phosphoribosyltransferase: upp (UC8_17030).
  UMP => Uridine. UMP + H2O <=> Uridine + Orthophosphate (R00963, EC 3.1.3.5). Catalysed by 5'-nucleotidase: nagD; 5'/3'-nucleotidase: surE_1, surE_2.
  Uridine <=> Uracil. Uridine + Orthophosphate <=> Uracil + alpha-D-Ribose 1-phosphate (R01876, EC 2.4.2.2). Catalysed by purine/pyrimidine-nucleoside phosphorylase: UC8_09200.
  CMP => Cytidine. CMP + H2O <=> Cytidine + Orthophosphate (R00511, EC 3.1.3.5). Catalysed by 5'-nucleotidase: nagD; 5'/3'-nucleotidase: surE_1, surE_2.
  CMP <=> CDP. ATP + CMP <=> ADP + CDP (R00512, EC 2.7.4.25). Catalysed by CMP/dCMP kinase: cmk (UC8_43760).
  Cytidine => Uridine. Cytidine + H2O <=> Uridine + Ammonia (R01878, EC 3.5.4.5). Catalysed by cytidine deaminase: cdd (UC8_05000).
  Cytidine <=> Cytosine. Cytidine + Orthophosphate <=> Cytosine + alpha-D-Ribose 1-phosphate (R02296, EC 2.4.2.2). Catalysed by purine/pyrimidine-nucleoside phosphorylase: UC8_09200.
  dUMP => dUDP. ATP + dUMP <=> ADP + dUDP (R02098, EC 2.7.4.9). Catalysed by dTMP kinase: tmk.
  dUMP => Deoxyuridine. dUMP + H2O <=> Deoxyuridine + Orthophosphate (R02102, EC 3.1.3.5). Catalysed by 5'-nucleotidase: nagD; 5'/3'-nucleotidase: surE_1, surE_2.
  dCMP => Deoxycytidine. dCMP + H2O <=> Deoxycytidine + Orthophosphate (R01664, EC 3.1.3.5). Catalysed by 5'-nucleotidase: nagD; 5'/3'-nucleotidase: surE_1, surE_2.
  dCMP <=> dCDP. ATP + dCMP <=> ADP + dCDP (R01665, EC 2.7.4.25). Catalysed by CMP/dCMP kinase: cmk.
  Deoxycytidine => Deoxyuridine. Deoxycytidine + H2O <=> Deoxyuridine + Ammonia (R02485, EC 3.5.4.5). Catalysed by cytidine deaminase: cdd.
  dCTP => dUTP. dCTP + H2O <=> dUTP + Ammonia (R02325, EC 3.5.4.13). Catalysed by dCTP deaminase: dcd (UC8_09540).
  dTMP => Thymidine. dTMP + H2O <=> Thymidine + Orthophosphate (R01569, EC 3.1.3.5). Catalysed by 5'-nucleotidase: nagD; 5'/3'-nucleotidase: surE_1, surE_2.
  Thymidine <=> Thymine. Thymidine + Orthophosphate <=> Thymine + 2-Deoxy-D-ribose 1-phosphate (R01570, EC 2.4.2.2, 2.4.2.4). Catalysed by thymidine phosphorylase: pdp (UC8_05010); purine/pyrimidine-nucleoside phosphorylase: UC8_09200.
  dTTP => dTMP. dTTP + H2O <=> dTMP + Diphosphate (R11323, EC 3.6.1.-). Catalysed by nucleoside triphosphate pyrophosphatase: yhdE (UC8_41920).
  Adenosine <=> Adenine. Adenosine + Orthophosphate <=> Adenine + alpha-D-Ribose 1-phosphate (R01561, EC 2.4.2.1). Catalysed by purine-nucleoside phosphorylase: punA_1, punA_2; purine/pyrimidine-nucleoside phosphorylase: UC8_09200.
  Xanthine => Xanthosine 5'-phosphate. Xanthosine 5'-phosphate + Diphosphate <=> Xanthine + 5-Phospho-alpha-D-ribose 1-diphosphate (R02142, EC 2.4.2.8). Catalysed by hypoxanthine phosphoribosyltransferase: hpt.
  Xanthosine 5'-phosphate => Xanthosine. Xanthosine 5'-phosphate + H2O <=> Xanthosine + Orthophosphate (R02719, EC 3.1.3.5). Catalysed by 5'-nucleotidase: nagD; 5'/3'-nucleotidase: surE_1, surE_2.
  Xanthosine <=> Xanthine. Xanthosine + Orthophosphate <=> Xanthine + alpha-D-Ribose 1-phosphate (R02297, EC 2.4.2.1). Catalysed by purine-nucleoside phosphorylase: punA_1, punA_2; purine/pyrimidine-nucleoside phosphorylase: UC8_09200.
  UTP => UMP. UTP + H2O <=> UMP + Diphosphate (R00662, EC 3.6.1.-). Catalysed by nucleoside triphosphate pyrophosphatase: yhdE.
  CTP => CMP. CTP + H2O <=> CMP + Diphosphate (R00515, EC 3.6.1.-). Catalysed by nucleoside triphosphate pyrophosphatase: yhdE.
  XTP => Xanthosine 5'-phosphate. XTP + H2O <=> Xanthosine 5'-phosphate + Diphosphate (R02720, EC 3.6.1.66). Catalysed by XTP/dITP diphosphohydrolase: UC8_37820.
  dIDP <=> dITP. ATP + dIDP <=> ADP + dITP (R03530, EC 2.7.4.6). Catalysed by nucleoside-diphosphate kinase: ndk.
  dITP => 2'-Deoxyinosine 5'-phosphate. dITP + H2O <=> 2'-Deoxyinosine 5'-phosphate + Diphosphate (R03531, EC 3.6.1.66). Catalysed by XTP/dITP diphosphohydrolase: UC8_37820.
  2'-Deoxyinosine 5'-phosphate => Deoxyinosine. 2'-Deoxyinosine 5'-phosphate + H2O <=> Deoxyinosine + Orthophosphate (R12958, EC 3.1.3.5). Catalysed by 5'-nucleotidase: nagD; 5'/3'-nucleotidase: surE_1, surE_2.
  Deoxyinosine <=> Hypoxanthine. Deoxyinosine + Orthophosphate <=> Hypoxanthine + 2-Deoxy-D-ribose 1-phosphate (R02748, EC 2.4.2.1). Catalysed by purine-nucleoside phosphorylase: punA_1, punA_2.
  IDP <=> ITP. ATP + IDP <=> ADP + ITP (R00722, EC 2.7.4.6). Catalysed by nucleoside-diphosphate kinase: ndk.
  dAMP <=> dADP. ATP + dAMP <=> ADP + dADP (R01547, EC 2.7.4.3). Catalysed by adenylate kinase: adk_1, adk_2.
  dAMP => Deoxyadenosine. dAMP + H2O <=> Deoxyadenosine + Orthophosphate (R02088, EC 3.1.3.5). Catalysed by 5'-nucleotidase: nagD; 5'/3'-nucleotidase: surE_1, surE_2.
  Deoxyadenosine <=> Adenine. Deoxyadenosine + Orthophosphate <=> Adenine + 2-Deoxy-D-ribose 1-phosphate (R02557, EC 2.4.2.1). Catalysed by purine-nucleoside phosphorylase: punA_1, punA_2.

Name of this pathway: Nucleotide metabolism - Roseimaritima ulvae
KEGG pathway rul01232
Class: Pathway map

[Modules complete in this genome]
  Adenine ribonucleotide biosynthesis, IMP => ADP,ATP (M00049)
  Guanine ribonucleotide biosynthesis, IMP => GDP,GTP (M00050)
  Pyrimidine ribonucleotide biosynthesis, UMP => UDP/UTP,CDP/CTP (M00052)
